A KEGG organism pathway
Organism: Glaciecola sp. 4H-3-7+YE-5 (Prokaryotes > Bacteria > other Gammaproteobacteria > Glaciecola) (part 5 of 9)
The steps and any description are KEGG's general ones. This genome's genes are matched to them by orthology.

[Reaction sequence 65 (genes listed for only part of it)]
(7) 3-Ketopimeloyl-[acp] methyl ester <=> 3-Hydroxypimeloyl-[acp] methyl ester. 3-Ketopimeloyl-[acp] methyl ester + NADPH + H+ <=> 3-Hydroxypimeloyl-[acp] methyl ester + NADP+ (R10120, EC 1.1.1.100). Catalysed by 3-oxoacyl-[acyl-carrier protein] reductase: Glaag_0243, Glaag_0775, Glaag_1263, Glaag_2145, Glaag_3457, Glaag_3634, Glaag_3656.
(8) 3-Hydroxypimeloyl-[acp] methyl ester <=> Enoylpimeloyl-[acp] methyl ester. 3-Hydroxypimeloyl-[acp] methyl ester <=> Enoylpimeloyl-[acp] methyl ester + H2O (R10121, EC 4.2.1.59). Catalysed by 3-hydroxyacyl-[acyl-carrier-protein] dehydratase: Glaag_3143.
(9) Enoylpimeloyl-[acp] methyl ester <=> Pimeloyl-[acyl-carrier protein] methyl ester. Reaction R10122. No gene is listed for this step.
(10) Pimeloyl-[acyl-carrier protein] methyl ester <=> Pimeloyl-[acyl-carrier protein]. Pimeloyl-[acyl-carrier protein] methyl ester + H2O <=> Pimeloyl-[acyl-carrier protein] + Methanol (R09725, EC 3.1.1.85). Catalysed by pimeloyl-[acyl-carrier protein] methyl ester esterase: Glaag_4187.

[Reaction sequence 66 (genes listed for only part of it)]
(1) Phenylacetic acid <=> Phenylacetyl-CoA. ATP + Phenylacetic acid + CoA <=> AMP + Diphosphate + Phenylacetyl-CoA (R02539, EC 6.2.1.30). Catalysed by phenylacetate-CoA ligase: Glaag_1530.
(2) Phenylacetyl-CoA <=> 2-(1,2-Epoxy-1,2-dihydrophenyl)acetyl-CoA. Reaction R09838. No gene is listed for this step.
(3) 2-(1,2-Epoxy-1,2-dihydrophenyl)acetyl-CoA <=> 2-Oxepin-2(3H)-ylideneacetyl-CoA (R09837, EC 5.3.3.18). Catalysed by 2-(1,2-epoxy-1,2-dihydrophenyl)acetyl-CoA isomerase: Glaag_3793, Glaag_3885.
(4) 2-Oxepin-2(3H)-ylideneacetyl-CoA <=> 3-Oxo-5,6-dehydrosuberyl-CoA semialdehyde. 2-Oxepin-2(3H)-ylideneacetyl-CoA + H2O <=> 3-Oxo-5,6-dehydrosuberyl-CoA semialdehyde (R09836, EC 3.3.2.12). Catalysed by oxepin-CoA hydrolase / 3-oxo-5,6-dehydrosuberyl-CoA semialdehyde dehydrogenase: Glaag_3886.
(5) 3-Oxo-5,6-dehydrosuberyl-CoA semialdehyde <=> 3-Oxo-5,6-dehydrosuberyl-CoA. 3-Oxo-5,6-dehydrosuberyl-CoA semialdehyde + NADP+ + H2O <=> 3-Oxo-5,6-dehydrosuberyl-CoA + NADPH + H+ (R09820, EC 1.2.1.91). Catalysed by oxepin-CoA hydrolase / 3-oxo-5,6-dehydrosuberyl-CoA semialdehyde dehydrogenase: Glaag_3886.
(6) 3-Oxo-5,6-dehydrosuberyl-CoA <=> 5-Carboxy-2-pentenoyl-CoA. 3-Oxo-5,6-dehydrosuberyl-CoA + CoA <=> 5-Carboxy-2-pentenoyl-CoA + Acetyl-CoA (R09839, EC 2.3.1.223). Catalysed by 2-(1,2-epoxy-1,2-dihydrophenyl)acetyl-CoA isomerase: Glaag_3793, Glaag_3885.
(7) 5-Carboxy-2-pentenoyl-CoA <=> (3S)-3-Hydroxyadipyl-CoA. 5-Carboxy-2-pentenoyl-CoA + H2O <=> (3S)-3-Hydroxyadipyl-CoA (R06942, EC 4.2.1.17). Catalysed by 3-hydroxyacyl-CoA dehydrogenase / enoyl-CoA hydratase / 3-hydroxybutyryl-CoA epimerase: Glaag_2668; 3-hydroxyacyl-CoA dehydrogenase / enoyl-CoA hydratase / 3-hydroxybutyryl-CoA epimerase / enoyl-CoA isomerase: Glaag_4107.
(8) (3S)-3-Hydroxyadipyl-CoA <=> 3-Oxoadipyl-CoA. (3S)-3-Hydroxyadipyl-CoA + NAD+ <=> 3-Oxoadipyl-CoA + NADH + H+ (R06941, EC 1.1.1.157, 1.1.1.35). Catalysed by 3-hydroxybutyryl-CoA dehydrogenase: Glaag_0392, Glaag_2469; 3-hydroxyacyl-CoA dehydrogenase / enoyl-CoA hydratase / 3-hydroxybutyryl-CoA epimerase: Glaag_2668; 3-hydroxyacyl-CoA dehydrogenase / enoyl-CoA hydratase / 3-hydroxybutyryl-CoA epimerase / enoyl-CoA isomerase: Glaag_4107.
(9) 3-Oxoadipyl-CoA <=> Succinyl-CoA. Succinyl-CoA + Acetyl-CoA <=> CoA + 3-Oxoadipyl-CoA (R00829, EC 2.3.1.16). Catalysed by acetyl-CoA acyltransferase: Glaag_2028, Glaag_0393, Glaag_2669, Glaag_4106.

[Reaction sequence 67 (genes listed for only part of it)]
(1) Chorismate <=> 4-Hydroxybenzoate. 4-Hydroxybenzoate + Pyruvate <=> Chorismate (R01302, EC 4.1.3.40). Catalysed by chorismate lyase: Glaag_0071.
(2) 4-Hydroxybenzoate + all-trans-Polyprenyl diphosphate <=> 4-Hydroxy-3-polyprenylbenzoate. all-trans-Polyprenyl diphosphate + 4-Hydroxybenzoate <=> 4-Hydroxy-3-polyprenylbenzoate + Diphosphate (R05000, EC 2.5.1.39). Catalysed by 4-hydroxybenzoate polyprenyltransferase: Glaag_0072.
(3) 4-Hydroxy-3-polyprenylbenzoate <=> 2-Polyprenylphenol. Reaction R04985. No gene is listed for this step.
(4) 2-Polyprenylphenol <=> 2-Polyprenyl-6-hydroxyphenol. 2-Polyprenylphenol + NADPH + H+ + Oxygen <=> 2-Polyprenyl-6-hydroxyphenol + NADP+ + H2O (R08768, EC 1.14.13.240). Catalysed by 2-polyprenylphenol 6-hydroxylase: Glaag_0864.
(5) 2-Polyprenyl-6-hydroxyphenol <=> 2-Polyprenyl-6-methoxyphenol. 2-Polyprenyl-6-hydroxyphenol + S-Adenosyl-L-methionine <=> 2-Polyprenyl-6-methoxyphenol + S-Adenosyl-L-homocysteine (R08769, EC 2.1.1.222). Catalysed by 2-polyprenyl-6-hydroxyphenyl methylase / 3-demethylubiquinone-9 3-methyltransferase: Glaag_2522.
(6) 2-Polyprenyl-6-methoxyphenol <=> 2-Methoxy-6-all-trans-polyprenyl-1,4-benzoquinol. Reaction R12658. No gene is listed for this step.
(7) 2-Methoxy-6-all-trans-polyprenyl-1,4-benzoquinol <=> 5-Methoxy-2-methyl-3-(all-trans-polyprenyl)benzene-1,4-diol. S-Adenosyl-L-methionine + 2-Methoxy-6-all-trans-polyprenyl-1,4-benzoquinol <=> S-Adenosyl-L-homocysteine + 5-Methoxy-2-methyl-3-(all-trans-polyprenyl)benzene-1,4-diol (R09737, EC 2.1.1.201). Catalysed by demethylmenaquinone methyltransferase / 2-methoxy-6-polyprenyl-1,4-benzoquinol methylase: Glaag_4088.
(8) 5-Methoxy-2-methyl-3-(all-trans-polyprenyl)benzene-1,4-diol <=> 3-Demethylubiquinol. 5-Methoxy-2-methyl-3-(all-trans-polyprenyl)benzene-1,4-diol + Reduced acceptor + Oxygen <=> 3-Demethylubiquinol + Acceptor + H2O (R12067, EC 1.14.99.60). Catalysed by 3-demethoxyubiquinol 3-hydroxylase: Glaag_1707.
(9) 3-Demethylubiquinol <=> Ubiquinol. S-Adenosyl-L-methionine + 3-Demethylubiquinol <=> S-Adenosyl-L-homocysteine + Ubiquinol (R12657, EC 2.1.1.64). Catalysed by 2-polyprenyl-6-hydroxyphenyl methylase / 3-demethylubiquinone-9 3-methyltransferase: Glaag_2522.

[Reaction sequence 68 (genes listed for only part of it)]
(1) GTP <=> Formamidopyrimidine nucleoside triphosphate. Reaction R00428 (Glaag_0403, Glaag_0625), as in step 1 of reaction sequence 3.
(2) Formamidopyrimidine nucleoside triphosphate <=> 2,5-Diaminopyrimidine nucleoside triphosphate. Reaction R05046 (Glaag_0403, Glaag_0625), as in step 2 of reaction sequence 3.
(3) 2,5-Diaminopyrimidine nucleoside triphosphate <=> 2,5-Diamino-6-(5'-triphosphoryl-3',4'-trihydroxy-2'-oxopentyl)-amino-4-oxopyrimidine. Reaction R05048 (Glaag_0403, Glaag_0625), as in step 3 of reaction sequence 3.
(4) 2,5-Diamino-6-(5'-triphosphoryl-3',4'-trihydroxy-2'-oxopentyl)-amino-4-oxopyrimidine <=> 7,8-Dihydroneopterin 3'-triphosphate. Reaction R04639 (Glaag_0403, Glaag_0625), as in step 4 of reaction sequence 3.
(5) 7,8-Dihydroneopterin 3'-triphosphate <=> 6-Carboxy-5,6,7,8-tetrahydropterin. Reaction R09959. No gene is listed for this step.
(6) 6-Carboxy-5,6,7,8-tetrahydropterin <=> 7-Carboxy-7-carbaguanine. 6-Carboxy-5,6,7,8-tetrahydropterin <=> 7-Carboxy-7-carbaguanine + Ammonia (R10002, EC 4.3.99.3). Catalysed by 7-carboxy-7-deazaguanine synthase: Glaag_1366.
(7) 7-Carboxy-7-carbaguanine <=> 7-Cyano-7-carbaguanine. 2 ATP + Ammonia + 7-Carboxy-7-carbaguanine <=> 2 AMP + 2 Diphosphate + 7-Cyano-7-carbaguanine (R09978, EC 6.3.4.20). Catalysed by 7-cyano-7-deazaguanine synthase: Glaag_1365.
(8) 7-Cyano-7-carbaguanine <=> 7-Aminomethyl-7-carbaguanine. 7-Aminomethyl-7-carbaguanine + 2 NADP+ <=> 7-Cyano-7-carbaguanine + 2 NADPH + 2 H+ (R07605, EC 1.7.1.13). Catalysed by 7-cyano-7-deazaguanine reductase: Glaag_1139.

[Reaction sequence 69]
(1) L-Glutamine <=> Carbamoyl phosphate. 2 ATP + L-Glutamine + HCO3- + H2O <=> 2 ADP + Orthophosphate + L-Glutamate + Carbamoyl phosphate (R00575, EC 6.3.5.5). Catalysed by carbamoyl-phosphate synthase large subunit: Glaag_2048; carbamoyl-phosphate synthase small subunit: Glaag_2047.
(2) Carbamoyl phosphate <=> N-Carbamoyl-L-aspartate. Carbamoyl phosphate + L-Aspartate <=> Orthophosphate + N-Carbamoyl-L-aspartate (R01397, EC 2.1.3.2). Catalysed by aspartate carbamoyltransferase catalytic subunit: Glaag_0573.
(3) N-Carbamoyl-L-aspartate <=> (S)-Dihydroorotate. (S)-Dihydroorotate + H2O <=> N-Carbamoyl-L-aspartate (R01993, EC 3.5.2.3). Catalysed by dihydroorotase: Glaag_0655.
(4) (S)-Dihydroorotate <=> Orotate. (S)-Dihydroorotate + Quinone <=> Orotate + Hydroquinone (R01868, EC 1.3.5.2). Catalysed by dihydroorotate dehydrogenase: Glaag_2251.
(5) Orotate + 5-Phospho-alpha-D-ribose 1-diphosphate <=> Orotidine 5'-phosphate. Orotidine 5'-phosphate + Diphosphate <=> Orotate + 5-Phospho-alpha-D-ribose 1-diphosphate (R01870, EC 2.4.2.10). Catalysed by orotate phosphoribosyltransferase: Glaag_4240.
(6) Orotidine 5'-phosphate <=> UMP. Orotidine 5'-phosphate <=> UMP + CO2 (R00965, EC 4.1.1.23). Catalysed by orotidine-5'-phosphate decarboxylase: Glaag_2513.

[Reaction sequence 70 (genes listed for only part of it)]
(1) Sulfur-carrier protein <=> Adenylyl-[sulfur-carrier protein]. Reaction R07459. No gene is listed for this step.
(2) Adenylyl-[sulfur-carrier protein] <=> Thiocarboxy-[sulfur-carrier protein]. Reaction R07461. No gene is listed for this step.
(3) New starting compound: L-Tyrosine <=> Iminoglycine. Reaction R10246. No gene is listed for this step.
(4) 1-Deoxy-D-xylulose 5-phosphate + Iminoglycine + Thiocarboxy-[sulfur-carrier protein] <=> 2-[(2R,5Z)-2-Carboxy-4-methylthiazol-5(2H)-ylidene]ethyl phosphate. 1-Deoxy-D-xylulose 5-phosphate + Iminoglycine + Thiocarboxy-[sulfur-carrier protein] <=> 2-[(2R,5Z)-2-Carboxy-4-methylthiazol-5(2H)-ylidene]ethyl phosphate + Sulfur-carrier protein + 2 H2O (R10247, EC 2.8.1.10). Catalysed by thiazole synthase: Glaag_2311.
(5) 2-[(2R,5Z)-2-Carboxy-4-methylthiazol-5(2H)-ylidene]ethyl phosphate <=> 2-(2-Carboxy-4-methylthiazol-5-yl)ethyl phosphate. Reaction R09977. No gene is listed for this step.
(6) New starting compound: Aminoimidazole ribotide <=> 4-Amino-2-methyl-5-(phosphooxymethyl)pyrimidine. Aminoimidazole ribotide + S-Adenosyl-L-methionine <=> 4-Amino-2-methyl-5-(phosphooxymethyl)pyrimidine + 5'-Deoxyadenosine + L-Methionine + Formate + CO (R03472, EC 4.1.99.17). Catalysed by phosphomethylpyrimidine synthase: Glaag_2314.
(7) 4-Amino-2-methyl-5-(phosphooxymethyl)pyrimidine <=> 4-Amino-5-hydroxymethyl-2-methylpyrimidine diphosphate. ATP + 4-Amino-2-methyl-5-(phosphooxymethyl)pyrimidine <=> ADP + 4-Amino-5-hydroxymethyl-2-methylpyrimidine diphosphate (R04509, EC 2.7.4.7). Catalysed by hydroxymethylpyrimidine kinase / phosphomethylpyrimidine kinase / thiamine-phosphate diphosphorylase: Glaag_2310.
(8) 4-Amino-5-hydroxymethyl-2-methylpyrimidine diphosphate + 2-(2-Carboxy-4-methylthiazol-5-yl)ethyl phosphate <=> Thiamin monophosphate. 4-Amino-5-hydroxymethyl-2-methylpyrimidine diphosphate + 2-(2-Carboxy-4-methylthiazol-5-yl)ethyl phosphate <=> Thiamin monophosphate + Diphosphate + CO2 (R10712, EC 2.5.1.3). Catalysed by hydroxymethylpyrimidine kinase / phosphomethylpyrimidine kinase / thiamine-phosphate diphosphorylase: Glaag_2310.
(9) Thiamin monophosphate <=> Thiamin diphosphate. ATP + Thiamin monophosphate <=> ADP + Thiamin diphosphate (R00617, EC 2.7.4.16). Catalysed by thiamine-monophosphate kinase: Glaag_3084.

[Reaction sequence 71]
(1) L-Tyrosine <=> 3-(4-Hydroxyphenyl)pyruvate. L-Tyrosine + 2-Oxoglutarate <=> 3-(4-Hydroxyphenyl)pyruvate + L-Glutamate (R00734, EC 2.6.1.1, 2.6.1.9). Catalysed by aspartate aminotransferase: Glaag_0274; histidinol-phosphate aminotransferase: Glaag_1441.
(2) 3-(4-Hydroxyphenyl)pyruvate <=> Homogentisate. 3-(4-Hydroxyphenyl)pyruvate + Oxygen <=> Homogentisate + CO2 (R02521, EC 1.13.11.27). Catalysed by 4-hydroxyphenylpyruvate dioxygenase: Glaag_1331.
(3) Homogentisate <=> 4-Maleylacetoacetate. Homogentisate + Oxygen <=> 4-Maleylacetoacetate (R02519, EC 1.13.11.5). Catalysed by homogentisate 1,2-dioxygenase: Glaag_2943, Glaag_3477.
(4) 4-Maleylacetoacetate <=> 4-Fumarylacetoacetate (R03181, EC 5.2.1.2). Catalysed by maleylacetoacetate isomerase: Glaag_2945, Glaag_3475.
(5) 4-Fumarylacetoacetate <=> Acetoacetate + Fumarate. Acetoacetate + Fumarate <=> 4-Fumarylacetoacetate + H2O (R01364, EC 3.7.1.2). Catalysed by fumarylacetoacetase: Glaag_2944, Glaag_3476.

[Reaction sequence 72]
(1) L-Valine <=> 3-Methyl-2-oxobutanoic acid. Reaction R01214 (Glaag_1437), as in step 5 of reaction sequence 6.
(2) 3-Methyl-2-oxobutanoic acid <=> 2-Dehydropantoate. 5,10-Methylenetetrahydrofolate + 3-Methyl-2-oxobutanoic acid + H2O <=> Tetrahydrofolate + 2-Dehydropantoate (R01226, EC 2.1.2.11). Catalysed by 3-methyl-2-oxobutanoate hydroxymethyltransferase: Glaag_3922.
(3) 2-Dehydropantoate <=> (R)-Pantoate. (R)-Pantoate + NADP+ <=> 2-Dehydropantoate + NADPH + H+ (R02472, EC 1.1.1.169). Catalysed by 2-dehydropantoate 2-reductase: Glaag_1754, Glaag_3033.
(4) New starting compound: L-Aspartate <=> beta-Alanine. L-Aspartate <=> beta-Alanine + CO2 (R00489, EC 4.1.1.15). Catalysed by glutamate decarboxylase: Glaag_3920.
(5) (R)-Pantoate + beta-Alanine <=> Pantothenate. ATP + (R)-Pantoate + beta-Alanine <=> AMP + Diphosphate + Pantothenate (R02473, EC 6.3.2.1). Catalysed by pantoate--beta-alanine ligase: Glaag_3921.

[Reaction sequence 73 (genes listed for only part of it)]
(1) UDP <=> dUDP. Reaction R02018 (Glaag_2524, Glaag_2525), as in step 7 of reaction sequence 15.
(2) dUDP <=> dUTP. Reaction R02331 (Glaag_1202), as in step 8 of reaction sequence 15.
(3) dUTP <=> dUMP. Reaction R02100. No gene is listed for this step.
(4) dUMP <=> dTMP. dUMP + 5,10-Methylenetetrahydrofolate <=> Dihydrofolate + dTMP (R02101, EC 2.1.1.45). Catalysed by thymidylate synthase: Glaag_3815.
(5) dTMP <=> dTDP. ATP + dTMP <=> ADP + dTDP (R02094, EC 2.7.4.9). Catalysed by dTMP kinase: Glaag_2150.
(6) dTDP <=> dTTP. ATP + dTDP <=> ADP + dTTP (R02093, EC 2.7.4.6). Catalysed by nucleoside-diphosphate kinase: Glaag_1202.

[Reaction sequence 74 (genes listed for only part of it)]
(1) L-Tryptophan <=> L-Formylkynurenine. L-Tryptophan + Oxygen <=> L-Formylkynurenine (R00678, EC 1.13.11.11). Catalysed by tryptophan 2,3-dioxygenase: Glaag_0485.
(2) L-Formylkynurenine <=> L-Kynurenine. Reaction R01959. No gene is listed for this step.
(3) L-Kynurenine <=> 3-Hydroxy-L-kynurenine. Reaction R01960. No gene is listed for this step.
(4) 3-Hydroxy-L-kynurenine <=> 3-Hydroxyanthranilate. 3-Hydroxy-L-kynurenine + H2O <=> 3-Hydroxyanthranilate + L-Alanine (R02668, EC 3.7.1.3). Catalysed by kynureninase: Glaag_0486, Glaag_1405.
(5) 3-Hydroxyanthranilate <=> 2-Amino-3-carboxymuconate semialdehyde. Reaction R02665. No gene is listed for this step.
(6) 2-Amino-3-carboxymuconate semialdehyde <=> Quinolinate. Quinolinate + H2O <=> 2-Amino-3-carboxymuconate semialdehyde (R04293). Non-enzymatic.
(7) Quinolinate <=> Nicotinate D-ribonucleotide. Reaction R03348 (Glaag_1005), as in step 3 of reaction sequence 29.
(8) Nicotinate D-ribonucleotide <=> Deamino-NAD+. Reaction R03005 (Glaag_2767), as in step 4 of reaction sequence 29.
(9) Deamino-NAD+ <=> NAD+. Reaction R00189 (Glaag_1169), as in step 5 of reaction sequence 29.

[Reaction sequence 75 (genes listed for only part of it)]
(1) D-Glucuronate <=> D-Fructuronate. Reaction R01482. No gene is listed for this step.
(2) D-Fructuronate <=> D-Mannonate. D-Mannonate + NAD+ <=> D-Fructuronate + NADH + H+ (R02454, EC 1.1.1.57). Catalysed by fructuronate reductase: Glaag_3496.
(3) D-Mannonate <=> 2-Dehydro-3-deoxy-D-gluconate. D-Mannonate <=> 2-Dehydro-3-deoxy-D-gluconate + H2O (R05606, EC 4.2.1.8). Catalysed by mannonate dehydratase: Glaag_3642; mannonate dehydratase: Glaag_3963.
(4) 2-Dehydro-3-deoxy-D-gluconate <=> 2-Dehydro-3-deoxy-6-phospho-D-gluconate. ATP + 2-Dehydro-3-deoxy-D-gluconate <=> ADP + 2-Dehydro-3-deoxy-6-phospho-D-gluconate (R01541, EC 2.7.1.45). Catalysed by 2-dehydro-3-deoxygluconokinase: Glaag_1630, Glaag_2341, Glaag_3494, Glaag_3652.
(5) 2-Dehydro-3-deoxy-6-phospho-D-gluconate <=> Pyruvate + D-Glyceraldehyde 3-phosphate. Reaction R05605 (Glaag_1631, Glaag_3434), as in step 4 of reaction sequence 37.

[Reaction sequence 76 (genes listed for only part of it)]
(1) Xanthine <=> Urate. Reaction R02103 (Glaag_1944, Glaag_1942), as in step 7 of reaction sequence 25.
(2) Urate <=> 5-Hydroxyisourate. Reaction R02106 or R09514. No gene is listed for this step.
(3) 5-Hydroxyisourate <=> 5-Hydroxy-2-oxo-4-ureido-2,5-dihydro-1H-imidazole-5-carboxylate. 5-Hydroxyisourate + H2O <=> 5-Hydroxy-2-oxo-4-ureido-2,5-dihydro-1H-imidazole-5-carboxylate (R06601, EC 3.5.2.17). Catalysed by 5-hydroxyisourate hydrolase: Glaag_1939.
(4) 5-Hydroxy-2-oxo-4-ureido-2,5-dihydro-1H-imidazole-5-carboxylate <=> (S)-Allantoin. 5-Hydroxy-2-oxo-4-ureido-2,5-dihydro-1H-imidazole-5-carboxylate <=> (S)-Allantoin + CO2 (R06604, EC 4.1.1.97). Catalysed by 2-oxo-4-hydroxy-4-carboxy-5-ureidoimidazoline decarboxylase: Glaag_1940.
(5) (S)-Allantoin <=> Allantoate. (S)-Allantoin + H2O <=> Allantoate (R02425, EC 3.5.2.5). Catalysed by allantoinase: Glaag_1946.
(6) Allantoate <=> Urea. Reaction R02422. No gene is listed for this step.

[Reaction sequence 77 (genes listed for only part of it)]
(1) L-Arginine <=> N2-Succinyl-L-arginine. Succinyl-CoA + L-Arginine <=> CoA + N2-Succinyl-L-arginine (R00832, EC 2.3.1.109). Catalysed by arginine N-succinyltransferase: Glaag_0716, Glaag_4143.
(2) N2-Succinyl-L-arginine <=> N2-Succinyl-L-ornithine. N2-Succinyl-L-arginine + 2 H2O <=> N2-Succinyl-L-ornithine + CO2 + 2 Ammonia (R04189, EC 3.5.3.23). Catalysed by succinylarginine dihydrolase: Glaag_2009.
(3) N2-Succinyl-L-ornithine <=> N-Succinyl-L-glutamate 5-semialdehyde. Reaction R04217. No gene is listed for this step.
(4) N-Succinyl-L-glutamate 5-semialdehyde <=> N-Succinyl-L-glutamate. N-Succinyl-L-glutamate 5-semialdehyde + NAD+ + H2O <=> N-Succinyl-L-glutamate + NADH + H+ (R05049, EC 1.2.1.71). Catalysed by succinylglutamic semialdehyde dehydrogenase: Glaag_0715.
(5) N-Succinyl-L-glutamate <=> L-Glutamate. N-Succinyl-L-glutamate + H2O <=> L-Glutamate + Succinate (R00411, EC 3.5.1.96). Catalysed by succinylglutamate desuccinylase: Glaag_2067.

[Reaction sequence 78 (genes listed for only part of it)]
(1) UDP-N-acetyl-alpha-D-glucosamine <=> UDP-2-acetamido-2,6-dideoxy-beta-L-arabino-hexos-4-ulose. UDP-N-acetyl-alpha-D-glucosamine <=> UDP-2-acetamido-2,6-dideoxy-beta-L-arabino-hexos-4-ulose + H2O (R09697, EC 4.2.1.115). Catalysed by UDP-N-acetylglucosamine 4,6-dehydratase: Glaag_1254.
(2) UDP-2-acetamido-2,6-dideoxy-beta-L-arabino-hexos-4-ulose <=> UDP-4-amino-4,6-dideoxy-N-acetyl-beta-L-altrosamine. Reaction R09825. No gene is listed for this step.
(3) UDP-4-amino-4,6-dideoxy-N-acetyl-beta-L-altrosamine <=> UDP-2,4-bis(acetamido)-2,4,6-trideoxy-beta-L-altropyranose. UDP-4-amino-4,6-dideoxy-N-acetyl-beta-L-altrosamine + Acetyl-CoA <=> UDP-2,4-bis(acetamido)-2,4,6-trideoxy-beta-L-altropyranose + CoA (R09842, EC 2.3.1.202). Catalysed by UDP-4-amino-4,6-dideoxy-N-acetyl-beta-L-altrosamine N-acetyltransferase: Glaag_1260.
(4) UDP-2,4-bis(acetamido)-2,4,6-trideoxy-beta-L-altropyranose <=> 2,4-Bis(acetamido)-2,4,6-trideoxy-beta-L-altropyranose. UDP-2,4-bis(acetamido)-2,4,6-trideoxy-beta-L-altropyranose + H2O <=> 2,4-Bis(acetamido)-2,4,6-trideoxy-beta-L-altropyranose + UDP (R09834, EC 3.6.1.57). Catalysed by UDP-2,4-diacetamido-2,4,6-trideoxy-beta-L-altropyranose hydrolase: Glaag_1259.
(5) 2,4-Bis(acetamido)-2,4,6-trideoxy-beta-L-altropyranose <=> Pseudaminic acid. Reaction R09841. No gene is listed for this step.
(6) Pseudaminic acid <=> CMP-pseudaminic acid. Pseudaminic acid + CTP <=> CMP-pseudaminic acid + Diphosphate (R09843, EC 2.7.7.81). Catalysed by pseudaminic acid cytidylyltransferase: Glaag_1256.

[Reaction sequence 79]
(1) Chorismate <=> Prephenate (R01715, EC 5.4.99.5). Catalysed by chorismate mutase / prephenate dehydratase: Glaag_2739; chorismate mutase / prephenate dehydrogenase: Glaag_2741.
(2) Prephenate <=> Phenylpyruvate. Prephenate <=> Phenylpyruvate + H2O + CO2 (R01373, EC 4.2.1.51). Catalysed by chorismate mutase / prephenate dehydratase: Glaag_2739.
(3) Phenylpyruvate <=> L-Phenylalanine. L-Phenylalanine + 2-Oxoglutarate <=> Phenylpyruvate + L-Glutamate (R00694, EC 2.6.1.1, 2.6.1.9). Catalysed by aspartate aminotransferase: Glaag_0274; histidinol-phosphate aminotransferase: Glaag_1441.

[Reaction sequence 80 (genes listed for only part of it)]
(1) L-Glutamate <=> 4-Aminobutanoate. L-Glutamate <=> 4-Aminobutanoate + CO2 (R00261, EC 4.1.1.15). Catalysed by glutamate decarboxylase: Glaag_3920.
(2) 4-Aminobutanoate <=> Succinate semialdehyde. Reaction R01648 or R10178. No gene is listed for this step.
(3) Succinate semialdehyde <=> Succinate. Succinate semialdehyde + NAD+ + H2O <=> Succinate + NADH + H+ (R00713, EC 1.2.1.16). Catalysed by succinate-semialdehyde dehydrogenase / glutarate-semialdehyde dehydrogenase: Glaag_2022. Alternatively: Succinate semialdehyde + NADP+ + H2O <=> Succinate + NADPH + H+ (R00714, EC 1.2.1.16, 1.2.1.79). Catalysed by succinate-semialdehyde dehydrogenase / glutarate-semialdehyde dehydrogenase: Glaag_2022.

[Reaction sequence 81 (genes listed for only part of it)]
(1) Tetrahydrofolate <=> 5,10-Methylenetetrahydrofolate. Reaction R00945 (Glaag_3099), as in step 6 of reaction sequence 63.
(2) 5,10-Methylenetetrahydrofolate <=> 5,10-Methenyltetrahydrofolate. 5,10-Methylenetetrahydrofolate + NADP+ <=> 5,10-Methenyltetrahydrofolate + NADPH (R01220, EC 1.5.1.5). Catalysed by methylenetetrahydrofolate dehydrogenase (NADP+) / methenyltetrahydrofolate cyclohydrolase: Glaag_1193.
(3) 5,10-Methenyltetrahydrofolate <=> 10-Formyltetrahydrofolate. 5,10-Methenyltetrahydrofolate + H2O <=> 10-Formyltetrahydrofolate + H+ (R01655, EC 3.5.4.9). Catalysed by methylenetetrahydrofolate dehydrogenase (NADP+) / methenyltetrahydrofolate cyclohydrolase: Glaag_1193.
(4) 10-Formyltetrahydrofolate <=> Tetrahydrofolate. Reaction R00943. No gene is listed for this step.

[Reaction sequence 82 (genes listed for only part of it)]
(1) Pyruvate <=> (R)-2-Methylmalate. Reaction R07399. No gene is listed for this step.
(2) (R)-2-Methylmalate <=> 2-Methylmaleate. (R)-2-Methylmalate <=> 2-Methylmaleate + H2O (R03896, EC 4.2.1.35). Catalysed by 3-isopropylmalate/(R)-2-methylmalate dehydratase large subunit: Glaag_1083, Glaag_1536; 3-isopropylmalate/(R)-2-methylmalate dehydratase small subunit: Glaag_1082, Glaag_1537.
(3) 2-Methylmaleate <=> D-erythro-3-Methylmalate. 2-Methylmaleate + H2O <=> D-erythro-3-Methylmalate (R03898, EC 4.2.1.35). Catalysed by 3-isopropylmalate/(R)-2-methylmalate dehydratase large subunit: Glaag_1083, Glaag_1536; 3-isopropylmalate/(R)-2-methylmalate dehydratase small subunit: Glaag_1082, Glaag_1537.
(4) D-erythro-3-Methylmalate <=> 2-Oxobutanoate. 2-Oxobutanoate + CO2 + NADH + H+ <=> D-erythro-3-Methylmalate + NAD+ (R00994, EC 1.1.1.85). Catalysed by 3-isopropylmalate dehydrogenase: Glaag_1084.

[Reaction sequence 83 (genes listed for only part of it)]
(1) 5-(2-Hydroxyethyl)-4-methylthiazole <=> 4-Methyl-5-(2-phosphooxyethyl)thiazole. Reaction R04448. No gene is listed for this step.
(2) New starting compound: 4-Amino-5-hydroxymethyl-2-methylpyrimidine <=> 4-Amino-2-methyl-5-(phosphooxymethyl)pyrimidine. ATP + 4-Amino-5-hydroxymethyl-2-methylpyrimidine <=> ADP + 4-Amino-2-methyl-5-(phosphooxymethyl)pyrimidine (R03471, EC 2.7.1.49). Catalysed by hydroxymethylpyrimidine kinase / phosphomethylpyrimidine kinase / thiamine-phosphate diphosphorylase: Glaag_2310.
(3) 4-Amino-2-methyl-5-(phosphooxymethyl)pyrimidine <=> 4-Amino-5-hydroxymethyl-2-methylpyrimidine diphosphate. Reaction R04509 (Glaag_2310), as in step 7 of reaction sequence 70.
(4) 4-Amino-5-hydroxymethyl-2-methylpyrimidine diphosphate + 4-Methyl-5-(2-phosphooxyethyl)thiazole <=> Thiamin monophosphate. 4-Amino-5-hydroxymethyl-2-methylpyrimidine diphosphate + 4-Methyl-5-(2-phosphooxyethyl)thiazole <=> Diphosphate + Thiamin monophosphate (R03223, EC 2.5.1.3). Catalysed by hydroxymethylpyrimidine kinase / phosphomethylpyrimidine kinase / thiamine-phosphate diphosphorylase: Glaag_2310.

[Reaction sequence 84 (genes listed for only part of it)]
(1) Dimethylallyl diphosphate + Isopentenyl diphosphate <=> Geranyl diphosphate. Dimethylallyl diphosphate + Isopentenyl diphosphate <=> Diphosphate + Geranyl diphosphate (R01658, EC 2.5.1.1). Catalysed by farnesyl diphosphate synthase: Glaag_3080.
(2) Geranyl diphosphate + Isopentenyl diphosphate <=> trans,trans-Farnesyl diphosphate. Geranyl diphosphate + Isopentenyl diphosphate <=> Diphosphate + trans,trans-Farnesyl diphosphate (R02003, EC 2.5.1.10). Catalysed by farnesyl diphosphate synthase: Glaag_3080.
(3) trans,trans-Farnesyl diphosphate + Isopentenyl diphosphate <=> Geranylgeranyl diphosphate. Reaction R02061. No gene is listed for this step.

[Reaction sequence 85 (genes listed for only part of it)]
(1) L-Methionine <=> S-Adenosyl-L-methionine. Orthophosphate + Diphosphate + S-Adenosyl-L-methionine <=> ATP + L-Methionine + H2O (R00177, EC 2.5.1.6). Catalysed by S-adenosylmethionine synthetase: Glaag_1020.
(2) S-Adenosyl-L-methionine <=> S-Adenosyl-L-homocysteine. S-Adenosyl-L-methionine + DNA cytosine <=> S-Adenosyl-L-homocysteine + 5-Methylcytosine in DNA (R04858, EC 2.1.1.37). Catalysed by DNA (cytosine-5)-methyltransferase 1: Glaag_2434, Glaag_3971, Glaag_4313.
(3) S-Adenosyl-L-homocysteine <=> L-Homocysteine. Reaction R00192. No gene is listed for this step.
(4) L-Serine + L-Homocysteine <=> L-Cystathionine. Reaction R01290. No gene is listed for this step.

[Reaction sequence 86]
(1) Nitrate <=> Nitrite. Nitrite + Acceptor + H2O <=> Nitrate + Reduced acceptor (R00798, EC 1.7.99.-). Catalysed by assimilatory nitrate reductase catalytic subunit: Glaag_1918.
(2) Nitrite <=> Ammonia. Ammonia + 3 NAD+ + 2 H2O <=> Nitrite + 3 NADH + 3 H+ (R00787, EC 1.7.1.15). Catalysed by nitrite reductase (NADH) large subunit: Glaag_1916; nitrite reductase (NADH) small subunit: Glaag_1917.

[Reaction sequence 87 (genes listed for only part of it)]
(1) S,S-Dimethyl-beta-propiothetin <=> 3-(Methylthio)propanoate. Reaction R10333. No gene is listed for this step.
(2) 3-(Methylthio)propanoate <=> 3-(Methylthio)propanoyl-CoA. ATP + 3-(Methylthio)propanoate + CoA <=> AMP + Diphosphate + 3-(Methylthio)propanoyl-CoA (R10820, EC 6.2.1.44). Catalysed by 3-(methylthio)propionyl---CoA ligase: Glaag_2024.
(3) 3-(Methylthio)propanoyl-CoA <=> 3-(Methylthio)acryloyl-CoA. 3-(Methylthio)propanoyl-CoA + Acceptor <=> 3-(Methylthio)acryloyl-CoA + Reduced acceptor (R11130, EC 1.3.99.41). Catalysed by 3-(methylsulfanyl)propanoyl-CoA dehydrogenase: Glaag_0722, Glaag_2029, Glaag_2987.
(4) 3-(Methylthio)acryloyl-CoA <=> Methanethiol + Acetaldehyde. Reaction R10936. No gene is listed for this step.

[Further reactions]
  3-Hydroxypropionyl-CoA <=> Propenoyl-CoA. 3-Hydroxypropionyl-CoA <=> Propenoyl-CoA + H2O (R03045, EC 4.2.1.17). Catalysed by 3-hydroxyacyl-CoA dehydrogenase / enoyl-CoA hydratase / 3-hydroxybutyryl-CoA epimerase: Glaag_2668; 3-hydroxyacyl-CoA dehydrogenase / enoyl-CoA hydratase / 3-hydroxybutyryl-CoA epimerase / enoyl-CoA isomerase: Glaag_4107.
  Propenoyl-CoA <=> Propanoyl-CoA. Propanoyl-CoA + NADP+ <=> Propenoyl-CoA + NADPH + H+ (R00919, EC 1.3.1.-). Catalysed by acrylyl-CoA reductase (NADPH): Glaag_1369, Glaag_1635.
  (3S)-Citramalyl-CoA <=> Acetyl-CoA + Pyruvate (R00237, EC 4.1.3.25). Catalysed by (S)-citramalyl-CoA lyase: Glaag_1577.
  2-Hydroxymuconate semialdehyde <=> 2-Hydroxy-2,4-pentadienoate. 2-Hydroxy-2,4-pentadienoate + Formate <=> 2-Hydroxymuconate semialdehyde + H2O (R02604, EC 3.7.1.9). Catalysed by 2-hydroxymuconate-semialdehyde hydrolase: Glaag_0079.
  2-Hydroxy-5-methyl-cis,cis-muconic semialdehyde <=> 2-Hydroxy-cis-hex-2,4-dienoate. 2-Hydroxy-5-methyl-cis,cis-muconic semialdehyde + H2O <=> Formate + 2-Hydroxy-cis-hex-2,4-dienoate (R05865, EC 3.7.1.9). Catalysed by 2-hydroxymuconate-semialdehyde hydrolase: Glaag_0079.
  3-Oxo-OPC8-CoA <=> OPC6-CoA. OPC6-CoA + Acetyl-CoA <=> CoA + 3-Oxo-OPC8-CoA (R07891, EC 2.3.1.16). Catalysed by acetyl-CoA acyltransferase: Glaag_2028, Glaag_0393, Glaag_2669, Glaag_4106.
  3-Oxo-OPC6-CoA <=> OPC4-CoA. OPC4-CoA + Acetyl-CoA <=> CoA + 3-Oxo-OPC6-CoA (R07895, EC 2.3.1.16). Catalysed by acetyl-CoA acyltransferase: Glaag_2028, Glaag_0393, Glaag_2669, Glaag_4106.

Name of this pathway: Metabolic pathways - Glaciecola sp. 4H-3-7+YE-5
KEGG pathway gag01100
